AGORA2 Clostridium butyricum 60E 3: Tryptophan metabolism
Organism: Clostridium butyricum 60E 3
13 reactions and 20 genes.

1. Acetyl Coenzyme A C-Acetyltransferase (ACACT1r), EC 2.3.1.9
   2 Acetyl-CoA <=> Acetoacetyl-CoA + CoA  (cytosol)
   Genes: HMPREF1084_RS16090 or (FF104_RS15780 [WP_002582294.1] or HMPREF1084_RS16090)
   Rhea 21039; KEGG R00238; MetaNetX MNXR95194

2. 2-Aminomuconate Reductase (AMCOXO), EC 1.5.1.-
   2-aminomuconate(2-) + H2O + H+ + NADPH => 2-oxoadipate(2-) + NADP+ + Ammonium  (cytosol)
   Genes: FF104_RS05800 [WP_002579640.1]
   KEGG R01938; MetaNetX MNXR95807

3. anthranilate synthase (ANS), EC 4.1.3.27
   chorismate + L-glutamine => anthranilate + L-glutamate + H+ + Pyruvate  (cytosol)
   Genes: 997898.4.1128_2.peg or 997898.4.1129_1.peg
   MetaNetX MNXR32743

4. anthranilate phosphoribosyltransferase (ANPRT), EC 2.4.2.18
   anthranilate + 5-Phospho-alpha-D-ribose 1-diphosphate => Diphosphate + N-(5-Phospho-D-ribosyl)anthranilate  (cytosol)
   Genes: 997898.4.1127_5.peg
   MetaNetX MNXR68365

5. phosphoribosylanthranilate isomerase (PRAI), EC 5.3.1.24
   N-(5-Phospho-D-ribosyl)anthranilate <=> 1-(2-Carboxyphenylamino)-1-deoxy-D-ribulose 5-phosphate  (cytosol)
   Genes: 997898.4.1125_6.peg
   MetaNetX MNXR4422

6. indole-3-glycerol-phosphate synthase (IGPS), EC 4.1.1.48
   1-(2-Carboxyphenylamino)-1-deoxy-D-ribulose 5-phosphate + H+ => C-(3-Indolyl)-glycerol 3-phosphate + CO2 + H2O  (cytosol)
   Genes: 997898.4.1126_9.peg
   MetaNetX MNXR3091

7. tryptophan synthase (indoleglycerol phosphate) (TRPS1), EC 4.2.1.20
   C-(3-Indolyl)-glycerol 3-phosphate + L-serine => Glyceraldehyde 3-phosphate + H2O + L-tryptophan  (cytosol)
   Genes: 997898.4.1124_11.peg or 997898.4.2516_10.peg or 997898.4.2517_11.peg
   MetaNetX MNXR7565

8. (1S,2R)-1-C-(indol-3-yl)glycerol 3-phosphate (TRPS3r), EC 4.2.1.20
   C-(3-Indolyl)-glycerol 3-phosphate <=> Glyceraldehyde 3-phosphate + Indole  (cytosol)
   Genes: (HMPREF1084_RS12230 and (HMPREF1084_RS12235 or HMPREF1084_RS05475)) or HMPREF1084_RS09720
   MetaNetX MNXR9546

9. tryptophan synthase (indole) (TRPS2), EC 4.2.1.122, 4.2.1.20
   Indole + L-serine => H2O + L-tryptophan  (cytosol)
   Genes: (HMPREF1084_RS12230 and (HMPREF1084_RS05475 or HMPREF1084_RS12235)) or HMPREF1084_RS09720

10. Tryptophan 2-monooxygenase (L_TRPCOO), EC 1.13.12.3
   O2 + L-tryptophan => CO2 + H2O + Indole-3-acetamide  (cytosol)
   Genes: HMPREF1084_RS06085
   MetaNetX MNXR7538

11. anthranilate synthase 2 (ANS2), EC 4.1.3.27
   chorismate + Ammonium => anthranilate + H2O + H+ + Pyruvate  (cytosol)
   Genes: HMPREF1084_RS05500 and HMPREF1084_RS05495
   MetaNetX MNXR81688

12. 5-(2-Formylethyl)-4,6-dihydroxypicolinate: NADP+ Oxidoreductase (FEDHPNTOR)
   5-(beta-Formylethyl)-4,6-dihydroxypicolinate + H2O + NADP+ <=> 5-(beta-Carboxyethyl)-4,6-dihydroxypicolinate + 2 H+ + NADPH  (cytosol)
   Genes: asd [WP_002580489.1] or HMPREF1084_RS07225

13. 5-(2-Formylethyl)-4,6-dihydroxypicolinate: NAD+ Oxidoreductase (FEDHPOR)
   5-(beta-Formylethyl)-4,6-dihydroxypicolinate + H2O + NAD+ <=> 5-(beta-Carboxyethyl)-4,6-dihydroxypicolinate + 2 H+ + NADH  (cytosol)
   Genes: asd [WP_002580489.1] or HMPREF1084_RS07225